One subsystem of AGORA2 Bacteroides uniformis CL03T12C37, a genome-scale metabolic model of Bacteroides uniformis CL03T12C37, version 2.01: 14 reactions and 15 genes.

reaction | equation | compartment | EC | gene rule | PMID
5aizc decarboxylase | 5-amino-1-(5-phospho-D-ribosyl)imidazole-4-carboxylate + H+ => 5-amino-1-(5-phospho-D-ribosyl)imidazole + CO2 | cytosol | 4.1.1.21 | (unknown gene and HMPREF1073_RS14230) or HMPREF1073_RS14230 | -
5-Hydroxyisourate amidohydrolase | 5-Hydroxyisourate + H2O <=> 5-Hydroxy-2-oxo-4-ureido-2,5-dihydro-1H-imidazole-5-carboxylate + H+ | cytosol | - | HMPREF1073_RS11030 or WP_005836009.1 | -
2-oxo-4-hydroxy-4-carboxy-5-ureidoimidazoline decarboxylase | 5-Hydroxy-2-oxo-4-ureido-2,5-dihydro-1H-imidazole-5-carboxylate + H+ => Allantoin + CO2 | cytosol | 4.1.1.97 | WP_005835959.1 | -
5-Nucleotidase (IMP) | H2O + IMP => Inosine + phosphate | cytosol | 3.1.3.5, 3.1.3.99 | WP_005834787.1 or HMPREF1073_RS12990 or HMPREF1073_RS12995 or HMPREF1073_RS10515 | -
Purine-Nucleoside Phosphorylase (Inosine) | Inosine + phosphate <=> Hypoxanthine + alpha-D-Ribose 1-phosphate | cytosol | 2.4.2.1, 2.4.2.15 | (HMPREF1073_RS20090 or HMPREF1073_RS11440) or QWU49_RS09735 or WP_005832274.1 | -
Purine-Nucleoside Phosphorylase (Deoxyinosine) | Deoxyinosine + phosphate <=> 2-Deoxy-D-ribose 1-phosphate + Hypoxanthine | cytosol | 2.4.2.1, 2.4.2.4 | (HMPREF1073_RS11440 or HMPREF1073_RS20090) or QWU49_RS09735 | -
Purine-Nucleoside Phosphorylase (Deoxyadenosine) | 2-deoxyadenosine + phosphate <=> 2-Deoxy-D-ribose 1-phosphate + Adenine | cytosol | 2.4.2.1 | (HMPREF1073_RS20090 or HMPREF1073_RS11440) or QWU49_RS09735 | -
Purine-Nucleoside Phosphorylase (Deoxyguanosine) | Deoxyguanosine + phosphate <=> 2-Deoxy-D-ribose 1-phosphate + Guanine | cytosol | 2.4.2.1, 2.4.2.4 | (HMPREF1073_RS11440 or HMPREF1073_RS20090) or QWU49_RS09735 | -
Purine-Nucleoside Phosphorylase (Guanosine) | Guanosine + phosphate <=> Guanine + alpha-D-Ribose 1-phosphate | cytosol | 2.4.2.1, 2.4.2.15 | (HMPREF1073_RS20090 or HMPREF1073_RS11440) or QWU49_RS09735 or WP_005832274.1 | -
Purine nucleoside:orthophosphate ribosyltransferase | Nebularine + phosphate <=> Purine + alpha-D-Ribose 1-phosphate | cytosol | - | QWU49_RS09735 | -
5-Ureido-4-imidazole carboxylate hydrolase | 5-Ureido-4-imidazole carboxylate + H2O + 2 H+ <=> 4-Amino-5-imidazolecarboxylic acid + CO2 + Ammonium | cytosol | - | HMPREF1073_RS06050 | -
Ureidoglycine aminohydrolase | H2O + Ureidoglycine <=> Ammonium + (-)-Ureidoglycolate | cytosol | 3.5.3.26 | HMPREF1073_RS06050 | -
Xanthine phosphoribosyltransferase, reversible | Diphosphate + Xanthosine 5-phosphate <=> 5-Phospho-alpha-D-ribose 1-diphosphate + Xanthine | cytosol | 2.4.2.22, 2.4.2.8 | HMPREF1073_RS19590 | -
Xanthine:Oxygen Oxidoreductase | H2O + O2 + Xanthine => Hydrogen peroxide + Urate | cytosol | 1.17.3.2 | QWU49_RS16130 | -

Subsystem: Purine catabolism